# Cardiolipin Biosynthesis CL(14:1(9Z)/15:0/15:1(11Z)/16:0) (PW010726)

Organism: Saccharomyces cerevisiae S288C
Source: YMDB

## Proteins
Probable 1-acyl-sn-glycerol-3-phosphate acyltransferase (SLC1, YDL052C, P33333); Glycerol-3-phosphate O-acyltransferase 1 (GPT1, YBL011W, P32784); Glycerol-3-phosphate O-acyltransferase 2 (GPT2, YKR067W, P36148); Lysophospholipid acyltransferase (ALE1, YOR175C, Q08548); CDP-diacylglycerol--glycerol-3-phosphate 3-phosphatidyltransferase (PGS1, YCL004W, P25578); Phosphatidate cytidylyltransferase (CDS1, YBR029C, P38221); Cardiolipin synthase (CRD1, YDL142C, Q07560); Lipase 5 (TGL5, YOR081C, Q12043); Lipase 4 (TGL4, YKR089C, P36165); Phosphatidylglycerophosphatase GEP4, mitochondrial (GEP4, YHR100C, P38812); Taz1p (N1NWI7); Cld1p (N1P9W4); Mitochondrial distribution and morphology protein 35 (MDM35, YKL053C-A, O60200); Mitochondrial distribution and morphology protein 10 (MDM10, YAL010C, P18409); Maintenance of mitochondrial morphology protein 1 (MMM1, YLL006W, P41800); Mitochondrial distribution and morphology protein 34 (MDM34, YGL219C, P53083); Phosphatidate cytidylyltransferase, mitochondrial (TAM41, YGR046W, P53230); Protein UPS1, mitochondrial (UPS1, YLR193C, Q05776); Lysophosphatidic acid:oleoyl-CoA acyltransferase 1 (LOA1, YPR139C, Q06508); Mitochondrial distribution and morphology protein 12 (MDM12, YOL009C, Q92328)

## Metabolites
Coenzyme A; Glycerol 3-phosphate; Pyrophosphate; LPA(16:0/0:0); Cytidine triphosphate; Palmityl-CoA; Dihydroxyacetone phosphate; Cytidine monophosphate; NADPH; NADP; hexadec-2-enoyl-CoA; palmitoyl-CoA; hydron; water; phosphate; PA(16:0/16:1(9Z)); CL(14:1(9Z)/15:0/15:1(11Z)/16:0); 1-MLCL(0:0/16:0/16:0/16:0); 2-MLCL(16:0/16:0/16:0/0:0); CDP-DG(14:1(9Z)/15:0); CDP-DG(15:1(11Z)/16:0); PA(14:1(9Z)/15:0); PGP(16:0/16:0); PG(16:0/16:0); Glycerone phosphate

## Reactions of these enzymes among the pathway's metabolites
1. PA(14:1(9Z)/15:0) + Hydrogen Ion + Cytidine triphosphate => Pyrophosphate + CDP-DG(14:1(9Z)/15:0); enzyme: Phosphatidate cytidylyltransferase (CDS1), Phosphatidate cytidylyltransferase, mitochondrial (TAM41)
2. CDP-DG(14:1(9Z)/15:0) + Glycerol 3-phosphate => PGP(16:0/16:0) + Hydrogen Ion + Cytidine monophosphate; enzyme: CDP-diacylglycerol--glycerol-3-phosphate 3-phosphatidyltransferase (PGS1)
3. PGP(16:0/16:0) + water => phosphate + PG(16:0/16:0); enzyme: Phosphatidylglycerophosphatase GEP4, mitochondrial (GEP4)
4. PG(16:0/16:0) + CDP-DG(15:1(11Z)/16:0) => Cytidine monophosphate + Hydrogen Ion + CL(14:1(9Z)/15:0/15:1(11Z)/16:0); enzyme: Cardiolipin synthase (CRD1)
5. CL(14:1(9Z)/15:0/15:1(11Z)/16:0) => 1-MLCL(0:0/16:0/16:0/16:0); enzyme: Cld1p (N1P9W4)
6. 2-MLCL(16:0/16:0/16:0/0:0) => CL(14:1(9Z)/15:0/15:1(11Z)/16:0); enzyme: Taz1p (N1NWI7)